Carbon fixation in photosynthetic organisms in Methylorubrum populi BJ001
Subsystem of KBase model GCF_000019945.1, a genome-scale metabolic model of Methylorubrum populi BJ001. It holds 4 reactions and 7 genes.
The model file names no subsystems; reactions are grouped by the subsystem or pathway that their identifiers have in BiGG, VMH, KEGG or MetaCyc, so a group may be only a fragment of its pathway.

- ATP + D-Ribulose5-phosphate ⇌ ADP + H+ + D-Ribulose 1,5-bisphosphate in the cytosol. ATP:D-ribulose-5-phosphate 1-phosphotransferase (EC 2.7.1.19), encoded by MPOP_RS04600. KEGG R01523.
- Sedoheptulose 1,7-bisphosphate ⇌ Glycerone-phosphate + D-Erythrose4-phosphate in the cytosol. Sedoheptulose 1,7-bisphosphate D-glyceraldehyde-3-phosphate-lyase (EC 4.1.2.-, 4.1.2.13), encoded by fba. KEGG R01829.
- D-fructose-6-phosphate + Glyceraldehyde3-phosphate ⇌ D-Xylulose5-phosphate + D-Erythrose4-phosphate in the cytosol. D-Fructose 6-phosphate:D-glyceraldehyde-3-phosphate glycolaldehyde transferase (EC 2.2.1.1), encoded by (MPOP_RS18095 and tkt) or MPOP_RS01275 or MPOP_RS01270. KEGG R01067.
- Phosphate + D-fructose-6-phosphate → H2O + Acetylphosphate + D-Erythrose4-phosphate in the cytosol. D-fructose-6-phosphate D-erythrose-4-phosphate-lyase (adding phosphate; acetyl-phosphate-forming) (EC 4.1.2.22), encoded by MPOP_RS02665. KEGG R00761.

Genes: MPOP_RS04600, fba, MPOP_RS02665, MPOP_RS18095, tkt, MPOP_RS01275, MPOP_RS01270